One subsystem of SRR9222312.asm1 (Gibbons-Lab/2021_microbiome_course_data), a genome-scale metabolic model of an organism or community that the file does not name: 3 reactions and 1 gene.
The model file names no subsystems; reactions are grouped by the subsystem or pathway that their identifiers have in BiGG, VMH, KEGG or MetaCyc, so a group may be only a fragment of its pathway.

- H+ + Trans-Hex-2-enoyl-CoA + NADH <-> Hexanoyl-CoA (n-C6:0CoA) + NAD+ in the cytosol. Acyl-CoA dehydrogenase (hexanoyl-CoA) (EC 1.3.1.44), no gene assigned. MetaNetX MNXR95308.
- ATP + CoA + Tetradecanoate (n-C14:0) -> AMP + Diphosphate + Tetradecanoyl-CoA (n-C14:0CoA) in the cytosol. Fatty acid  CoA ligase  tetradecanoate, encoded by k141_21_44. MetaNetX MNXR99145.
- NAD+ + Tetradecanoyl-CoA (n-C14:0CoA) <-> H+ + NADH + Trans-Tetradec-2-enoyl-CoA in the cytosol. Acyl-CoA dehydrogenase (tetradecanoyl-CoA) (EC 1.3.99.3), no gene assigned. MetaNetX MNXR95315.

Subsystem: Fatty Acid Degradation